Organism: Pseudomonas aeruginosa (strain ATCC 15692 / PAO1 / 1C / PRS 101 / LMG 12228)
Category: Metabolite Pathway / Metabolic
Propagated by homology from SMP0631260

## Description
Phospholipids are membrane components in E. coli. The major phospholipids of E. coli are phosphatidylethanolamine, phosphatidylglycerol, and cardiolipin. All phospholipids contain sn-glycerol-3-phosphate esterified with fatty acids at the sn-1 and sn-2 positions. The reaction starts from a glycerone phosphate (dihydroxyacetone phosphate) produced in glycolysis. The glycerone phosphate is transformed into an sn-glycerol 3-phosphate (glycerol 3 phosphate) by NADPH-driven glycerol-3-phosphate dehydrogenase. sn-Glycerol 3-phosphate is transformed to a 1-acyl-sn-glycerol 3-phosphate (lysophosphatidic acid). This can be achieved by an sn-glycerol-3-phosphate acyltransferase that interacts either with a long-chain acyl-CoA or with an acyl-[acp]. The 1-acyl-sn-glycerol 3-phosphate is transformed into a 1,2-diacyl-sn-glycerol 3-phosphate (phosphatidic acid) through a 1-acylglycerol-3-phosphate O-acyltransferase. This compound is then converted into a CPD-diacylglycerol through a CTP phosphatidate cytididyltransferase. CPD-diacylglycerol can be transformed either into an L-1-phosphatidylserine or an L-1-phosphatidylglycerol-phosphate through a phosphatidylserine synthase or a phosphatidylglycerophosphate synthase, respectively. The L-1-phosphatidylserine transforms into L-1-phosphatidylethanolamine through a phosphatidylserine decarboxylase. On the other hand, L-1-phosphatidylglycerol-phosphate gets transformed into an L-1-phosphatidyl-glycerol through a phosphatidylglycerophosphatase. These 2 products combine to produce a cardiolipin and an ethanolamine. The L-1 phosphatidyl-glycerol can also interact with cardiolipin synthase resulting in a glycerol and a cardiolipin.

Pathway: Cardiolipin Biosynthesis CL(12:0(3-OH)/12:0(3-OH)/12:0(3-OH)/12:0(3-OH)) (SMP0673615)